# Porphyrin metabolism - Halomonas sp. A3H3
KEGG pathway haah00860
Organism: Halomonas sp. A3H3 (Prokaryotes > Bacteria > other Gammaproteobacteria > Halomonas)
The steps and any description are KEGG's general ones. This genome's genes are matched to them by orthology.
Only part of this genome's gene assignments is listed here.
Class: Metabolism > Metabolism of cofactors and vitamins

Heme biosynthesis, plants and bacteria, glutamate => heme (module M00121, complete in this genome):
1. L-Glutamate => L-Glutamyl-tRNA(Glu). tRNA(Glu) + L-Glutamate + ATP <=> L-Glutamyl-tRNA(Glu) + Diphosphate + AMP (R05578, EC 6.1.1.17). Catalysed by glutamyl-tRNA synthetase: gltX (HALA3H3_30116).
2. L-Glutamyl-tRNA(Glu) => (S)-4-Amino-5-oxopentanoate. L-Glutamyl-tRNA(Glu) + NADPH + H+ <=> (S)-4-Amino-5-oxopentanoate + tRNA(Glu) + NADP+ (R04109, EC 1.2.1.70). Catalysed by glutamyl-tRNA reductase: hemA (HALA3H3_710056).
3. (S)-4-Amino-5-oxopentanoate => 5-Aminolevulinate. 5-Aminolevulinate <=> (S)-4-Amino-5-oxopentanoate (R02272, EC 5.4.3.8). Catalysed by glutamate-1-semialdehyde 2,1-aminomutase: hemL (HALA3H3_360056).
4. 5-Aminolevulinate => Porphobilinogen. 2 5-Aminolevulinate <=> Porphobilinogen + 2 H2O (R00036, EC 4.2.1.24). Catalysed by porphobilinogen synthase: hemB (HALA3H3_590047), hemB (HALA3H3_800126).
5. Porphobilinogen => Hydroxymethylbilane. 4 Porphobilinogen + H2O <=> Hydroxymethylbilane + 4 Ammonia (R00084, EC 2.5.1.61). Catalysed by hydroxymethylbilane synthase: hemC (HALA3H3_390014).
6. Hydroxymethylbilane => Uroporphyrinogen III. Reaction R03165.
7. Uroporphyrinogen III => Coproporphyrinogen III. Uroporphyrinogen III <=> Coproporphyrinogen III + 4 CO2 (R03197, EC 4.1.1.37). Catalysed by uroporphyrinogen decarboxylase: hemE (HALA3H3_410036).
8. Coproporphyrinogen III => Protoporphyrinogen IX. Coproporphyrinogen III + Oxygen <=> Protoporphyrinogen IX + 2 CO2 + 2 H2O (R03220, EC 1.3.3.3). Catalysed by coproporphyrinogen III oxidase: hemF (HALA3H3_200104). Alternatively: Coproporphyrinogen III + 2 S-Adenosyl-L-methionine <=> Protoporphyrinogen IX + 2 CO2 + 2 L-Methionine + 2 5'-Deoxyadenosine (R06895, EC 1.3.98.3). Catalysed by oxygen-independent coproporphyrinogen III oxidase: hemN (HALA3H3_630009), hemN (HALA3H3_890055).
9. Protoporphyrinogen IX => Protoporphyrin. Reaction R03222 or R09489 or R12605.
10. Protoporphyrin => Heme. Protoporphyrin + Fe2+ <=> Heme + 2 H+ (R00310, EC 4.98.1.1). Catalysed by protoporphyrin/coproporphyrin ferrochelatase: hemH (HALA3H3_770014).

Cobalamin biosynthesis, cobyrinate a,c-diamide => cobalamin (module M00122, complete in this genome):
1. Cob(II)yrinate a,c diamide => Adenosyl cobyrinate a,c diamide. 2 ATP + 2 Cob(II)yrinate a,c diamide + [Reduced NADPH---hemoprotein reductase] <=> 2 Triphosphate + 2 Adenosyl cobyrinate a,c diamide + [Oxidized NADPH---hemoprotein reductase] (R12184, EC 2.5.1.17). Catalysed by cob(I)alamin adenosyltransferase: cobO (HALA3H3_800134), btuR (HALA3H3_950121).
2. Adenosyl cobyrinate a,c diamide => Adenosyl cobyrinate hexaamide. Adenosyl cobyrinate a,c diamide + 4 L-Glutamine + 4 ATP + 4 H2O <=> Adenosyl cobyrinate hexaamide + 4 L-Glutamate + 4 Orthophosphate + 4 ADP (R05225, EC 6.3.5.10). Catalysed by adenosylcobyric acid synthase: cobQ (HALA3H3_820016).
3. Adenosyl cobyrinate hexaamide => Adenosyl cobinamide. ATP + Adenosyl cobyrinate hexaamide + (R)-1-Aminopropan-2-ol <=> ADP + Orthophosphate + Adenosyl cobinamide (R07302, EC 6.3.1.10). Catalysed by adenosylcobinamide-phosphate synthase: cobD (HALA3H3_800114).
4. Adenosyl cobinamide => Adenosyl cobinamide phosphate. Adenosyl cobinamide + ATP <=> Adenosyl cobinamide phosphate + ADP (R05221, EC 2.7.1.156). Catalysed by adenosylcobinamide kinase / adenosylcobinamide-phosphate guanylyltransferase: HALA3H3_800116, HALA3H3_800119. Alternatively: Adenosyl cobinamide + GTP <=> Adenosyl cobinamide phosphate + GDP (R06558, EC 2.7.1.156). Catalysed by adenosylcobinamide kinase / adenosylcobinamide-phosphate guanylyltransferase: HALA3H3_800116, HALA3H3_800119.
* Alternative to steps 3-4: Adenosyl cobyrinate hexaamide => Adenosyl cobinamide phosphate. Adenosyl cobyrinate hexaamide + D-1-Aminopropan-2-ol O-phosphate + ATP <=> Adenosyl cobinamide phosphate + ADP + Orthophosphate (R06529, EC 6.3.1.10). Catalysed by adenosylcobinamide-phosphate synthase: cobD.
5. Adenosyl cobinamide phosphate => Adenosine-GDP-cobinamide. Adenosyl cobinamide phosphate + GTP <=> Adenosine-GDP-cobinamide + Diphosphate (R05222, EC 2.7.7.62). Catalysed by adenosylcobinamide kinase / adenosylcobinamide-phosphate guanylyltransferase: HALA3H3_800116, HALA3H3_800119.
6. New starting compound: Dimethylbenzimidazole => N1-(5-Phospho-alpha-D-ribosyl)-5,6-dimethylbenzimidazole. Nicotinate D-ribonucleotide + Dimethylbenzimidazole <=> Nicotinate + N1-(5-Phospho-alpha-D-ribosyl)-5,6-dimethylbenzimidazole + H+ (R04148, EC 2.4.2.21). Catalysed by nicotinate-nucleotide--dimethylbenzimidazole phosphoribosyltransferase: cobT (HALA3H3_800113).
7. N1-(5-Phospho-alpha-D-ribosyl)-5,6-dimethylbenzimidazole => alpha-Ribazole. Reaction R04594.
8. Adenosine-GDP-cobinamide + alpha-Ribazole => Cobamide coenzyme. Cobamide coenzyme + GMP <=> Adenosine-GDP-cobinamide + alpha-Ribazole (R05223, EC 2.7.8.26). Catalysed by adenosylcobinamide-GDP ribazoletransferase: cobS (HALA3H3_800117).

Cobalamin biosynthesis, aerobic, uroporphyrinogen III => precorrin 2 => cobyrinate a,c-diamide (module M00925, partly present):
1. Uroporphyrinogen III => Precorrin 2. Reaction R03194.
2. Precorrin 2 => Precorrin 3A. S-Adenosyl-L-methionine + Precorrin 2 <=> S-Adenosyl-L-homocysteine + Precorrin 3A + H+ (R03948, EC 2.1.1.130). Catalysed by precorrin-2/cobalt-factor-2 C20-methyltransferase: cobI (HALA3H3_800140).
3. Precorrin 3A => Precorrin 3B. Reaction R05217.
4. Precorrin 3B => Precorrin 4. S-Adenosyl-L-methionine + Precorrin 3B <=> S-Adenosyl-L-homocysteine + Precorrin 4 (R05180, EC 2.1.1.131). Catalysed by precorrin-3B C17-methyltransferase / cobalt-factor III methyltransferase: cobJ (HALA3H3_800141).
5. Precorrin 4 => Precorrin 5. S-Adenosyl-L-methionine + Precorrin 4 <=> S-Adenosyl-L-homocysteine + Precorrin 5 (R05181, EC 2.1.1.133). Catalysed by precorrin-4/cobalt-precorrin-4 C11-methyltransferase: cobM (HALA3H3_800145).
6. Precorrin 5 => Precorrin 6X. Precorrin 6X + Acetate + S-Adenosyl-L-homocysteine <=> Precorrin 5 + S-Adenosyl-L-methionine + H2O (R05219, EC 2.1.1.152). Catalysed by precorrin-6A synthase: cobF (HALA3H3_800147).
7. Precorrin 6X => Precorrin 6Y. Precorrin 6Y + NADP+ <=> Precorrin 6X + NADPH + H+ (R05150, EC 1.3.1.54). Catalysed by precorrin-6A/cobalt-precorrin-6A reductase: cobK (HALA3H3_800142).
8. Precorrin 6Y => Precorrin 8X. 2 S-Adenosyl-L-methionine + Precorrin 6Y <=> 2 S-Adenosyl-L-homocysteine + Precorrin 8X + CO2 (R05149, EC 2.1.1.132). Catalysed by precorrin-6B C5,15-methyltransferase / cobalt-precorrin-6B C5,C15-methyltransferase: cobL (HALA3H3_800143).
9. Precorrin 8X <=> Hydrogenobyrinate (R05177, EC 5.4.99.61). Catalysed by precorrin-8X/cobalt-precorrin-8 methylmutase: cobH (HALA3H3_800139).
10. Hydrogenobyrinate => Hydrogenobyrinate a,c diamide. Hydrogenobyrinate + 2 L-Glutamine + 2 ATP + 2 H2O <=> Hydrogenobyrinate a,c diamide + 2 Orthophosphate + 2 L-Glutamate + 2 ADP (R05224, EC 6.3.5.9). Catalysed by cobyrinic acid a,c-diamide synthase: cobB (HALA3H3_800135).
11. Hydrogenobyrinate a,c diamide => Cob(II)yrinate a,c diamide. Hydrogenobyrinate a,c diamide + Cobalt ion + ATP + H2O <=> Cob(II)yrinate a,c diamide + Orthophosphate + ADP + H+ (R05227, EC 6.6.1.2). Catalysed by cobaltochelatase CobN: cobN (HALA3H3_800137).

Cobalamin biosynthesis, anaerobic, uroporphyrinogen III => sirohydrochlorin => cobyrinate a,c-diamide (module M00924, partly present):
1. Uroporphyrinogen III => Precorrin 2. Reaction R03194.
2. Precorrin 2 => Sirohydrochlorin. Reaction R03947.
3. Sirohydrochlorin => Cobalt-sirohydrochlorin. Reaction R05807.
4. Cobalt-sirohydrochlorin => Cobalt-factor III. Cobalt-sirohydrochlorin + S-Adenosyl-L-methionine <=> Cobalt-factor III + S-Adenosyl-L-homocysteine (R05808, EC 2.1.1.151). Catalysed by precorrin-2/cobalt-factor-2 C20-methyltransferase: cobI.
5. Cobalt-factor III => Cobalt-precorrin 4. S-Adenosyl-L-methionine + Cobalt-factor III + Reduced acceptor <=> S-Adenosyl-L-homocysteine + Cobalt-precorrin 4 + Acceptor (R11580, EC 2.1.1.272). Catalysed by precorrin-3B C17-methyltransferase / cobalt-factor III methyltransferase: cobJ.
6. Cobalt-precorrin 4 => Cobalt-precorrin 5A. Cobalt-precorrin 4 + S-Adenosyl-L-methionine <=> Cobalt-precorrin 5A + S-Adenosyl-L-homocysteine (R05810, EC 2.1.1.271). Catalysed by precorrin-4/cobalt-precorrin-4 C11-methyltransferase: cobM.
7. Cobalt-precorrin 5A => Cobalt-precorrin 5B. Cobalt-precorrin 5A + H2O <=> Cobalt-precorrin 5B + Acetaldehyde (R07772, EC 3.7.1.12). Catalysed by cobalt-precorrin 5A hydrolase: HALA3H3_800144.
8. Cobalt-precorrin 5B => Cobalt-precorrin 6. Reaction R07773.
9. Cobalt-precorrin 6 => Cobalt-dihydro-precorrin 6. Cobalt-precorrin 6 + NADH + H+ <=> Cobalt-dihydro-precorrin 6 + NAD+ (R05812, EC 1.3.1.106). Catalysed by precorrin-6A/cobalt-precorrin-6A reductase: cobK.
10. Cobalt-dihydro-precorrin 6 => Cobalt-precorrin 7. Cobalt-dihydro-precorrin 6 + S-Adenosyl-L-methionine <=> Cobalt-precorrin 7 + S-Adenosyl-L-homocysteine + CO2 (R07774, EC 2.1.1.196). Catalysed by precorrin-6B C5,15-methyltransferase / cobalt-precorrin-6B C5,C15-methyltransferase: cobL.
11. Cobalt-precorrin 7 => Cobalt-precorrin 8. Cobalt-precorrin 7 + S-Adenosyl-L-methionine <=> Cobalt-precorrin 8 + S-Adenosyl-L-homocysteine (R07775, EC 2.1.1.289). Catalysed by precorrin-6B C5,15-methyltransferase / cobalt-precorrin-6B C5,C15-methyltransferase: cobL.
12. Cobalt-precorrin 8 <=> Cobyrinate (R05814, EC 5.4.99.60). Catalysed by precorrin-8X/cobalt-precorrin-8 methylmutase: cobH.
13. Cobyrinate => Cob(II)yrinate a,c diamide. Cobyrinate + 2 L-Glutamine + 2 ATP + 2 H2O <=> Cob(II)yrinate a,c diamide + 2 L-Glutamate + 2 ADP + 2 Orthophosphate (R05815, EC 6.3.5.11). Catalysed by cobyrinic acid a,c-diamide synthase: cobB.

Further reactions:
* Coproporphyrin III => Fe-coproporphyrin III. Fe-coproporphyrin III + 2 H+ <=> Coproporphyrin III + Fe2+ (R11329, EC 4.99.1.9). Catalysed by protoporphyrin/coproporphyrin ferrochelatase: hemH.
* Cob(I)yrinate a,c diamide => Adenosyl cobyrinate a,c diamide. Cob(I)yrinate a,c diamide + ATP <=> Adenosyl cobyrinate a,c diamide + Triphosphate (R05220, EC 2.5.1.17). Catalysed by cob(I)alamin adenosyltransferase: cobO, btuR.
* Uroporphyrinogen I => Coproporphyrinogen I. Uroporphyrinogen I <=> Coproporphyrinogen I + 4 CO2 (R04972, EC 4.1.1.37). Catalysed by uroporphyrinogen decarboxylase: hemE.
* Protoporphyrin => Magnesium protoporphyrin. ATP + Protoporphyrin + Magnesium cation + H2O <=> ADP + Orthophosphate + Magnesium protoporphyrin + 2 H+ (R03877, EC 6.6.1.1). Catalysed by magnesium chelatase subunit D: HALA3H3_800133.
* Fe2+ => Fe3+. Oxygen + 4 Fe2+ + 4 H+ <=> 4 Fe3+ + 2 H2O (R00078, EC 1.16.3.1). Catalysed by bacterioferritin: bfr (HALA3H3_210063).
* Heme => Heme O. Heme + H2O + trans,trans-Farnesyl diphosphate <=> Heme O + Diphosphate (R07411, EC 2.5.1.141). Catalysed by heme o synthase: cyoE (HALA3H3_30289), cyoE (HALA3H3_840017).
* Cob(I)alamin => Cobamide coenzyme. ATP + Cob(I)alamin <=> Triphosphate + Cobamide coenzyme (R01492, EC 2.5.1.17). Catalysed by cob(I)alamin adenosyltransferase: cobO, btuR.
* Cobinamide => Adenosyl cobinamide. ATP + Cobinamide <=> Triphosphate + Adenosyl cobinamide (R07268, EC 2.5.1.17). Catalysed by cob(I)alamin adenosyltransferase: cobO, btuR.

Modules complete in this genome:
* Heme biosynthesis, plants and bacteria, glutamate => heme (M00121)
* Cobalamin biosynthesis, cobyrinate a,c-diamide => cobalamin (M00122)
